One subsystem of AGORA2 Actinomyces oris K20, a genome-scale metabolic model of Actinomyces oris K20, version 2.01: 17 reactions and 13 genes.

reaction | equation | compartment | EC | gene rule | PMID
Meso-diaminopimelate D-dehydrogenase | meso-2,6-Diaminoheptanedioate + Water + Nicotinamide adenine dinucleotide phosphate <-> proton + L-2-Amino-6-oxopimelate + Nicotinamide adenine dinucleotide phosphate - reduced + Ammonium | cytosol | 1.4.1.16 | 871541.3.492.peg | -
dihydrofolate synthase | ATP + Dihydropteroate + L-glutamate -> ADP + 7,8-Dihydrofolate + proton + hydrogenphosphate | cytosol | 6.3.2.12 | 871541.3.638_11_19.peg | -
dihydrofolate reductase | 7,8-Dihydrofolate + Nicotinamide adenine dinucleotide phosphate <-> Folate + Nicotinamide adenine dinucleotide phosphate - reduced | cytosol | 1.5.1.3 | g.27961.CDS.2080 | -
Dihydrofolate Reductase | 7,8-Dihydrofolate + proton + Nicotinamide adenine dinucleotide phosphate - reduced <-> Nicotinamide adenine dinucleotide phosphate + 5,6,7,8-Tetrahydrofolate | cytosol | 1.5.1.3 | 871541.3.2118_12.peg | -
TetrahydrofolateL-glutamate gamma-ligase (ADP-forming) | ATP + L-glutamate + 5,6,7,8-Tetrahydrofolate -> ADP + proton + hydrogenphosphate + Tetrahydrofolyl-[Glu](2) | cytosol | 6.3.2.17 | 871541.3.638_11_19.peg | -
Formate-Tetrahydrofolate Ligase | ATP + Formate + 5,6,7,8-Tetrahydrofolate -> 10-Formyltetrahydrofolate + ADP + hydrogenphosphate | cytosol | 6.3.2.17 | g.27961.CDS.1555 | -
Folylpolyglutamate Synthetase (10Fthf) | 10-Formyltetrahydrofolate + ATP + 4 L-glutamate -> 10-formyltetrahydrofolate-[Glu](5) + ADP + 3 Water + proton + hydrogenphosphate | cytosol | 6.3.2.17 | g.27961.CDS.859 and g.27961.CDS.859 | -
formyltetrahydrofolate deformylase | 10-Formyltetrahydrofolate + Water -> Formate + proton + 5,6,7,8-Tetrahydrofolate | cytosol | 3.5.1.10 | g.27961.CDS.1032 | -
Glutamate formiminotransferase (EC 2.1.2.5) @ Glutamate formyltransferase | 5-Formiminotetrahydrofolate + L-glutamate <-> N-Formimidoyl-L-glutamate + proton + 5,6,7,8-Tetrahydrofolate | cytosol | 2.1.2.5 | g.27961.CDS.1282 | -
Methenyltetrahydrofolate Cyclohydrolase | Water + 5,10-Methenyltetrahydrofolate <-> 10-Formyltetrahydrofolate + proton | cytosol | 3.5.4.9 | g.27961.CDS.1555 or (g.27961.CDS.32 and g.27961.CDS.32) | -
2-amino-4-hydroxy-6-hydroxymethyldihydropteridine diphosphokinase | 2-Amino-4-hydroxy-6-hydroxymethyl-7,8-dihydropteridine + ATP -> 2-Amino-4-hydroxy-6-hydroxymethyl-7,8-dihydropteridine diphosphate + AMP + proton | cytosol | 2.7.6.3 | 871541.3.1288.peg | -
methylenetetrahydrofolate reductase NADPH2 | 5-Methyltetrahydrofolate + Nicotinamide adenine dinucleotide phosphate <-> 2 proton + 5,10-Methylenetetrahydrofolate + Nicotinamide adenine dinucleotide phosphate - reduced | cytosol | 1.5.1.20 | g.27961.CDS.153 | -
Methylenetetrahydrofolate Dehydrogenase (NADP) | 5,10-Methylenetetrahydrofolate + Nicotinamide adenine dinucleotide phosphate <-> 5,10-Methenyltetrahydrofolate + Nicotinamide adenine dinucleotide phosphate - reduced | cytosol | 1.5.1.5 | g.27961.CDS.32 and g.27961.CDS.32 | -
GTP 7, 8-8, 9-Dihydrolase | GTP + Water -> Formamidopyrimidine nucleoside triphosphate | cytosol | 3.5.4.16 | g.27961.CDS.1840 or g.27961.CDS.1136 | -
Formamidopyrimidine Nucleoside Triphosphate 7, 8-8, 9-Dihydrolase | Formamidopyrimidine nucleoside triphosphate + Water -> 2,5-Diaminopyrimidine nucleoside triphosphate + Formate + proton | cytosol | 3.5.4.16 | g.27961.CDS.1840 or g.27961.CDS.1136 | -
GTP 7, 8-8, 9-Dihydrolase | 2,5-Diaminopyrimidine nucleoside triphosphate -> 2,5-Diamino-6-(5-triphosphoryl-3,4-trihydroxy-2-oxopentyl)- amino-4-oxopyrimidine | cytosol | 3.5.4.16 | g.27961.CDS.1840 or g.27961.CDS.1136 | -
2-Amino-4-Hydroxy-6- (Erythro-1, 2, 3-Trihydroxypropyl) Dihydropteridine Triphosphate 7, 8-8, 9-Dihydrolase | 7,8-dihydroneopterin 3-triphosphate(4-) + Water -> 2,5-Diamino-6-(5-triphosphoryl-3,4-trihydroxy-2-oxopentyl)- amino-4-oxopyrimidine | cytosol | 3.5.4.16 | g.27961.CDS.1840 or g.27961.CDS.1136 | -

Genes: 871541.3.492.peg, g.27961.CDS.2080, 871541.3.2118_12.peg, 871541.3.638_11_19.peg, g.27961.CDS.859, g.27961.CDS.1032, g.27961.CDS.1555, g.27961.CDS.1282, 871541.3.1288.peg, g.27961.CDS.153, g.27961.CDS.32, g.27961.CDS.1840, g.27961.CDS.1136

Subsystem: Folate metabolism